AGORA2 Staphylococcus aureus subsp aureus 103564: Fructose and mannose metabolism
Organism: Staphylococcus aureus subsp aureus 103564
6 reactions and 6 genes.

reaction | equation | compartment | EC | gene rule | PMID
D-Fructose 1-Phosphate D-Glyceraldehyde-3-Phosphate-Lyase | D-Fructose 1-phosphate <=> Dihydroxyacetone phosphate + D-Glyceraldehyde | cytosol | 4.1.2.13 | S103564_RS04985 | -
Hexokinase (D-Mannose:ATP) | ATP + D-Mannose => ADP + proton + D-Mannose 6-phosphate | cytosol | 2.7.1.1, 2.7.1.7 | - | -
Mannose-6-Phosphate Isomerase | D-Mannose 6-phosphate <=> D-Fructose 6-phosphate | cytosol | 5.3.1.8 | S103564_RS04625 or S103564_RS16175 | -
mannitol-1-phosphate 5-dehydrogenase | D-Mannitol 1-phosphate + Nicotinamide adenine dinucleotide <=> D-Fructose 6-phosphate + proton + Nicotinamide adenine dinucleotide - reduced | cytosol | 1.1.1.17 | S103564_RS16120 | -
Phosphomannomutase | D-Mannose 1-phosphate <=> D-Mannose 6-phosphate | cytosol | 5.4.2.8 | S103564_RS16940 | -
Hexokinase (D-Fructose:ATP) | ATP + D-Fructose => ADP + D-Fructose 6-phosphate + proton | cytosol | 2.7.1.1, 2.7.1.4 | S103564_RS10360 | -